Reactions with no subsystem in an organism or community that the file does not name (part 38 of 50)
Subsystem of ViNE_precursor (diCenzo-GC/ViNE_Reconstruction), a genome-scale metabolic model of an organism or community that the file does not name. It holds 8748 reactions and 7012 genes.

- BacteroidIII_cpdPG18 + BacteroidIII_cpd00017 → BacteroidIII_cpd00067 + BacteroidIII_cpd00019 + BacteroidIII_cpdPG28 in the cytosol. PG(C34:2 2) cyclopropanation, encoded by BacteroidIII_smc02654.
- BacteroidIII_cpdPG22 + BacteroidIII_cpd00017 → BacteroidIII_cpd00067 + BacteroidIII_cpd00019 + BacteroidIII_cpdPG34 in the cytosol. PG(C34:1) cyclopropanation, encoded by BacteroidIII_smc02654.
- BacteroidIII_cpd00017 + BacteroidIII_cpdPE2 → BacteroidIII_cpd00067 + BacteroidIII_cpd00019 + BacteroidIII_cpdPE5 in the cytosol. PE(C35:2) cyclopropanation, encoded by BacteroidIII_smc02654.
- 0.9 BacteroidIII_cpdPE2 + 7 BacteroidIII_cpdPE4 + 1.05 BacteroidIII_cpdPE5 + 1.05 BacteroidIII_cpdPE6 + 2.9 BacteroidIII_cpdPE7 + 47.2 BacteroidIII_cpdPE9 + 35.5 BacteroidIII_cpdPE10 + 4.4 BacteroidIII_cpdPE11 → BacteroidIII_cpdPE in the cytosol. Overall PE reaction, no gene assigned.
- BacteroidIII_cpd00017 + BacteroidIII_cpdPE2 → BacteroidIII_cpd00067 + BacteroidIII_cpd00019 + BacteroidIII_cpdPE6 in the cytosol. PE(C35:2 2) cyclopropanation, encoded by BacteroidIII_smc02654.
- BacteroidIII_cpd00017 + BacteroidIII_cpdPE4 → BacteroidIII_cpd00067 + BacteroidIII_cpd00019 + BacteroidIII_cpdPE7 in the cytosol. PE(C35:1) cyclopropanation, encoded by BacteroidIII_smc02654.
- BacteroidIII_cpd00017 + BacteroidIII_cpdPE9 → BacteroidIII_cpd00067 + BacteroidIII_cpd00019 + BacteroidIII_cpdPE10 in the cytosol. PE(C36:2) cyclopropanation, encoded by BacteroidIII_smc02654.
- BacteroidIII_cpd00017 + BacteroidIII_cpdPE10 → BacteroidIII_cpd00067 + BacteroidIII_cpd00019 + BacteroidIII_cpdPE11 in the cytosol. PE(C37:2) cyclopropanation, encoded by BacteroidIII_smc02654.
- BacteroidIII_cpd00017 + BacteroidIII_cpdMMPE1 → BacteroidIII_cpd00067 + BacteroidIII_cpd00019 + BacteroidIII_cpdMMPE3 in the cytosol. MMPE(C34:2) cyclopropanation, encoded by BacteroidIII_smc02654.
- 0.9 BacteroidIII_cpdMMPE1 + 7 BacteroidIII_cpdMMPE2 + 1.05 BacteroidIII_cpdMMPE3 + 1.05 BacteroidIII_cpdMMPE4 + 2.9 BacteroidIII_cpdMMPE5 + 47.2 BacteroidIII_cpdMMPE6 + 35.5 BacteroidIII_cpdMMPE7 + 4.4 BacteroidIII_cpdMMPE8 → BacteroidIII_cpdMMPE in the cytosol. Overall MMPE reaction, no gene assigned.
- BacteroidIII_cpd00017 + BacteroidIII_cpdPC1 → BacteroidIII_cpd00067 + BacteroidIII_cpd00019 + BacteroidIII_cpdPC3 in the cytosol. PC(C34:2) cyclopropanation, encoded by BacteroidIII_smc02654.
- 0.9 BacteroidIII_cpdPC1 + 7 BacteroidIII_cpdPC2 + 1.05 BacteroidIII_cpdPC3 + 1.05 BacteroidIII_cpdPC4 + 2.9 BacteroidIII_cpdPC5 + 47.2 BacteroidIII_cpdPC6 + 35.5 BacteroidIII_cpdPC7 + 4.4 BacteroidIII_cpdPC8 → BacteroidIII_cpdPC in the cytosol. Overall PC reaction, no gene assigned.
- 100 BacteroidIII_cpd00001 + BacteroidIII_cpdPC → 100 BacteroidIII_cpd00457 + BacteroidIII_cpd19004 in the cytosol. PC phospholipase C, encoded by BacteroidIII_smc00171.
- BacteroidIII_cpd00001 + BacteroidIII_cpd00457 → BacteroidIII_cpd00009 + BacteroidIII_cpd00098 in the cytosol. Phosphocholine phosphohydrolase, encoded by BacteroidIII_smc00127.
- BacteroidIII_cpd00017 + BacteroidIII_cpdMMPE1 → BacteroidIII_cpd00067 + BacteroidIII_cpd00019 + BacteroidIII_cpdMMPE4 in the cytosol. MMPE(C34:2 2) cyclopropanation, encoded by BacteroidIII_smc02654.
- BacteroidIII_cpd00017 + BacteroidIII_cpdPC1 → BacteroidIII_cpd00067 + BacteroidIII_cpd00019 + BacteroidIII_cpdPC4 in the cytosol. PC(C34:2 2) cyclopropanation, encoded by BacteroidIII_smc02654.
- BacteroidIII_cpd00017 + BacteroidIII_cpdMMPE2 → BacteroidIII_cpd00067 + BacteroidIII_cpd00019 + BacteroidIII_cpdMMPE5 in the cytosol. MMPE(C34:1) cyclopropanation, encoded by BacteroidIII_smc02654.
- BacteroidIII_cpd00017 + BacteroidIII_cpdPC2 → BacteroidIII_cpd00067 + BacteroidIII_cpd00019 + BacteroidIII_cpdPC5 in the cytosol. PC(C34:1) cyclopropanation, encoded by BacteroidIII_smc02654.
- BacteroidIII_cpd00017 + BacteroidIII_cpdMMPE6 → BacteroidIII_cpd00067 + BacteroidIII_cpd00019 + BacteroidIII_cpdMMPE7 in the cytosol. MMPE(C36:2) cyclopropanation, encoded by BacteroidIII_smc02654.
- BacteroidIII_cpd00017 + BacteroidIII_cpdMMPE7 → BacteroidIII_cpd00067 + BacteroidIII_cpd00019 + BacteroidIII_cpdMMPE8 in the cytosol. MMPE(C37:2) cyclopropanation, encoded by BacteroidIII_smc02654.
- BacteroidIII_cpd00017 + BacteroidIII_cpdPC6 → BacteroidIII_cpd00067 + BacteroidIII_cpd00019 + BacteroidIII_cpdPC7 in the cytosol. PC(C36:2) cyclopropanation, encoded by BacteroidIII_smc02654.
- BacteroidIII_cpd00017 + BacteroidIII_cpdPC7 → BacteroidIII_cpd00067 + BacteroidIII_cpd00019 + BacteroidIII_cpdPC8 in the cytosol. PC(C37:2) cyclopropanation, encoded by BacteroidIII_smc02654.
- BacteroidIII_cpd00017 + BacteroidIII_cpdSL6 → BacteroidIII_cpd00067 + BacteroidIII_cpd00019 + BacteroidIII_cpdSL11 in the cytosol. SL(C35:2) cyclopropanation, encoded by BacteroidIII_smc02654.
- 3 BacteroidIII_cpdSL2 + 17.2 BacteroidIII_cpdSL4 + 1.4 BacteroidIII_cpdSL6 + 21.8 BacteroidIII_cpdSL8 + 10.1 BacteroidIII_cpdSL10 + 0.75 BacteroidIII_cpdSL11 + 0.75 BacteroidIII_cpdSL12 + 3.1 BacteroidIII_cpdSL13 + 2.3 BacteroidIII_cpdSL17 + 17.8 BacteroidIII_cpdSL19 + 10.5 BacteroidIII_cpdSL20 + 0.5 BacteroidIII_cpdSL21 + 10.8 BacteroidIII_cpdSL24 → BacteroidIII_cpdSL in the cytosol. Overall SL reaction, no gene assigned.
- BacteroidIII_cpd00017 + BacteroidIII_cpdSL6 → BacteroidIII_cpd00067 + BacteroidIII_cpd00019 + BacteroidIII_cpdSL12 in the cytosol. SL(C35:2 2) cyclopropanation, encoded by BacteroidIII_smc02654.
- BacteroidIII_cpd00017 + BacteroidIII_cpdSL8 → BacteroidIII_cpd00067 + BacteroidIII_cpd00019 + BacteroidIII_cpdSL13 in the cytosol. SL(C35:1) cyclopropanation, encoded by BacteroidIII_smc02654.
- BacteroidIII_cpd00017 + BacteroidIII_cpdSL16 → BacteroidIII_cpd00067 + BacteroidIII_cpd00019 + BacteroidIII_cpdSL17 in the cytosol. SL(C35:1 2) cyclopropanation, encoded by BacteroidIII_smc02654.
- BacteroidIII_cpd00017 + BacteroidIII_cpdSL19 → BacteroidIII_cpd00067 + BacteroidIII_cpd00019 + BacteroidIII_cpdSL20 in the cytosol. SL(C36:2) cyclopropanation, encoded by BacteroidIII_smc02654.
- BacteroidIII_cpd00017 + BacteroidIII_cpdSL10 → BacteroidIII_cpd00067 + BacteroidIII_cpd00019 + BacteroidIII_cpdSL21 in the cytosol. SL(C37:2) cyclopropanation, encoded by BacteroidIII_smc02654.
- BacteroidIII_cpd00017 + BacteroidIII_cpdOL2 → BacteroidIII_cpd00067 + BacteroidIII_cpd00019 + BacteroidIII_cpdOL5 in the cytosol. OL(C16:0/C18:1) cyclopropanation, encoded by BacteroidIII_smc02654.
- 0.5 BacteroidIII_cpdOL2 + 0.7 BacteroidIII_cpdOL4 + BacteroidIII_cpdOL5 + 2.1 BacteroidIII_cpdOL6 + 3 BacteroidIII_cpdOL8 + 37.1 BacteroidIII_cpdOL9 + 5.3 BacteroidIII_cpdOL10 + 49.8 BacteroidIII_cpdOL11 + 0.6 BacteroidIII_cpdOL12 → BacteroidIII_cpdOL in the cytosol. Overall OL reaction, no gene assigned.
- BacteroidIII_cpd00017 + BacteroidIII_cpdOL4 → BacteroidIII_cpd00067 + BacteroidIII_cpd00019 + BacteroidIII_cpdOL6 in the cytosol. OL(C18:0/C16:1) cyclopropanation, encoded by BacteroidIII_smc02654.
- BacteroidIII_cpd00017 + BacteroidIII_cpdOL8 → BacteroidIII_cpd00067 + BacteroidIII_cpd00019 + BacteroidIII_cpdOL10 in the cytosol. OL(C18:1/C18:1) cyclopropanation, encoded by BacteroidIII_smc02654.
- BacteroidIII_cpd00017 + BacteroidIII_cpdOL10 → BacteroidIII_cpd00067 + BacteroidIII_cpd00019 + BacteroidIII_cpdOL12 in the cytosol. OL(C18:1/C19:1) cyclopropanation, encoded by BacteroidIII_smc02654.
- BacteroidIII_cpd00017 + BacteroidIII_cpdOL9 → BacteroidIII_cpd00067 + BacteroidIII_cpd00019 + BacteroidIII_cpdOL11 in the cytosol. OL(C18:0/C18:1) cyclopropanation, encoded by BacteroidIII_smc02654.
- BacteroidIII_cpd00017 + BacteroidIII_cpd03445 → BacteroidIII_cpd00067 + BacteroidIII_cpd00019 + BacteroidIII_cpd03446 in the cytosol. 2-octaprenyl-6-hydroxyphenol methylase, encoded by BacteroidIII_smc02440.
- BacteroidIII_cpd00007 + BacteroidIII_cpd03446 → BacteroidIII_cpd00001 + BacteroidIII_cpd03447 in the cytosol. 2-octaprenyl-6-methoxyphenol hydroxylase, encoded by BacteroidIII_smc03804.
- BacteroidIII_cpd00001 + BacteroidIII_cpd00076 → BacteroidIII_cpd00027 + BacteroidIII_cpd00082 in the cytosol. Sucrose hydrolase, encoded by BacteroidIII_smc03064.
- BacteroidIII_cpd00001 + BacteroidIII_cpd03696 ⇌ BacteroidIII_cpd00027 + BacteroidIII_cpd00415 in the cytosol. Arbutin glucohydrolase, encoded by BacteroidIII_smc03160.
- BacteroidIII_cpd00001 [cytosol] + BacteroidIII_cpd00002 [cytosol] + BacteroidIII_cpd00149 [extracellular space] → BacteroidIII_cpd00067 [cytosol] + BacteroidIII_cpd00009 [cytosol] + BacteroidIII_cpd00008 [cytosol] + BacteroidIII_cpd00149 [cytosol]. Co2 (cobalt) ABC transport, encoded by BacteroidIII_smb20056 and BacteroidIII_smb20057 and BacteroidIII_smb20058.
- BacteroidIII_cpd00149 [cytosol] ⇌ BacteroidIII_cpd00149 [extracellular space]. cobalt transport inout via permease no H, encoded by BacteroidIII_smc00874 or BacteroidIII_smc00399.
- 0.25 NoduleIII_ATP [C] + BacteroidIII_cpd00149 [extracellular space] → 0.25 NoduleIII_PROTON [C] + 0.25 NoduleIII_Pi [C] + 0.25 NoduleIII_ADP [C] + NoduleIII_CO+2 [C]. EXCT rev MNXM90960, no gene assigned.
- 0.25 NoduleIII_ATP [C] + NoduleIII_CO+2 [C] → 0.25 NoduleIII_PROTON [C] + 0.25 NoduleIII_Pi [C] + 0.25 NoduleIII_ADP [C] + BacteroidIII_cpd00149 [extracellular space]. EXCT for MNXM90960, no gene assigned.
- 4 NoduleIII_PROTON [H] + NoduleIII_CO-A [H] ⇌ 4 NoduleIII_PROTON [C] + NoduleIII_CO-A [C]. THC CO-A, no gene assigned.
- 4 NoduleIII_PROTON [M] + NoduleIII_CO-A [M] ⇌ 4 NoduleIII_PROTON [C] + NoduleIII_CO-A [C]. TMC CO-A, no gene assigned.
- NoduleIII_PALMITYL-COA + NoduleIII_CPD66-43 ⇌ NoduleIII_CO-A + NoduleIII_CPD66-34 in the C. 2-acylglycerol O-acyltransferase, encoded by NoduleIII_MtrunA17Chr8g0369941 or NoduleIII_MtrunA17Chr8g0369951.
- NoduleIII_ATP + NoduleIII_CO-A + NoduleIII_MALONATE ⇌ NoduleIII_AMP + NoduleIII_PPI + NoduleIII_MALONYL-COA in the C. RXN-12359, encoded by NoduleIII_MtrunA17Chr4g0004831 or NoduleIII_MtrunA17Chr4g0004841.
- NoduleIII_ATP + NoduleIII_AMMONIA + NoduleIII_XANTHOSINE-5-PHOSPHATE ⇌ NoduleIII_PROTON + NoduleIII_AMP + NoduleIII_PPI + NoduleIII_GMP in the C. GMP synthase, encoded by NoduleIII_MtrunA17Chr8g0386931 or NoduleIII_MtrunA17Chr2g0279701 or NoduleIII_MtrunA17Chr5g0420791.
- NoduleIII_PPI + NoduleIII_IMP ⇌ NoduleIII_PRPP + NoduleIII_HYPOXANTHINE in the C. hypoxanthine phosphoribosyltransferase, encoded by NoduleIII_MtrunA17Chr1g0201171.
- 0.25 NoduleIII_ATP [C] + NoduleIII_HYPOXANTHINE [C] → 0.25 NoduleIII_PROTON [C] + 0.25 NoduleIII_Pi [C] + 0.25 NoduleIII_ADP [C] + BacteroidIII_cpd00226 [extracellular space]. EXCT for MNXM213, no gene assigned.
- BacteroidIII_cpd00067 [compartment p] + BacteroidIII_cpd00226 [extracellular space] → BacteroidIII_cpd00067 [cytosol] + BacteroidIII_cpd00226 [cytosol]. Hypoxanthine ion coupled transport, encoded by BacteroidIII_smb21281 or BacteroidIII_sma1717.
- 0.25 NoduleIII_ATP [C] + BacteroidIII_cpd00226 [extracellular space] → 0.25 NoduleIII_PROTON [C] + 0.25 NoduleIII_Pi [C] + 0.25 NoduleIII_ADP [C] + NoduleIII_HYPOXANTHINE [C]. EXCT rev MNXM213, no gene assigned.
- 2 NoduleIII_PROTON [H] + NoduleIII_CPD-12815 [H] ⇌ 2 NoduleIII_PROTON [C] + NoduleIII_CPD-12815 [C]. THC CPD-12815, no gene assigned.
- 4 NoduleIII_PROTON [H] + NoduleIII_CTP [H] ⇌ 4 NoduleIII_PROTON [C] + NoduleIII_CTP [C]. THC CTP, no gene assigned.
- 1433.51 NoduleIII_WATER [C] + 27.4728 NoduleIII_Charged-ARG-tRNAs [C] + 60.5834 NoduleIII_Charged-ASN-tRNAs [C] + 24.4813 NoduleIII_Charged-CYS-tRNAs [C] + 53.1256 NoduleIII_Charged-GLN-tRNAs [C] + 53.1344 NoduleIII_Charged-GLT-tRNAs [C] + 134.504 NoduleIII_Charged-GLY-tRNAs [C] + 26.5534 NoduleIII_Charged-HIS-tRNAs [C] + 4.3051 NoduleIII_Charged-ILE-tRNAs [C] + 107.686 NoduleIII_Charged-ALA-tRNAs [C] + 60.5939 NoduleIII_Charged-ASP-tRNAs [C] + 42.8192 NoduleIII_Charged-LEU-tRNAs [C] + 59.2895 NoduleIII_Charged-LYS-tRNAs [C] + 19.8784 NoduleIII_Charged-MET-tRNAs [C] + 46.6992 NoduleIII_Charged-PHE-tRNAs [C] + 32.3068 NoduleIII_Charged-PRO-tRNAs [C] + 56.6081 NoduleIII_Charged-SER-tRNAs [C] + 60.7383 NoduleIII_Charged-THR-tRNAs [C] + 39.8717 NoduleIII_Charged-TRP-tRNAs [C] + 47.3066 NoduleIII_Charged-TYR-tRNAs [C] + 36.4951 NoduleIII_Charged-VAL-tRNAs [C] + 2.7192 NoduleIII_ATP [C] + 19.2396 NoduleIII_OLEATE-CPD [C] + 810.642 NoduleIII_WATER [G] + 16.5715 NoduleIII_MAL [C] + 2.7192 NoduleIII_CTP [C] + 86.5407 NoduleIII_GLT [C] + 2.7192 NoduleIII_GTP [C] + 3.301 NoduleIII_L-ASPARTATE [C] + 67.1836 NoduleIII_LINOLEIC_ACID [C] + 46.0233 NoduleIII_LINOLENIC_ACID [C] + 22.9506 NoduleIII_PALMITATE [C] + 11.0042 NoduleIII_STEARIC_ACID [C] + 2.7192 NoduleIII_UTP [C] + 9.3322 NoduleIII_CIT [C] + 10.5027 NoduleIII_SUC [C] + 21.2268 NoduleIII_MYO-INOSITOL [C] + 45.38 NoduleIII_GLC [C] + 80.9698 NoduleIII_SUCROSE [C] + 12.9874 NoduleIII_GLY [C] + 116.62 NoduleIII_UDP-L-ARABINOSE [C] + 9.3696 NoduleIII_SER [C] + 53.4825 NoduleIII_ASN [C] + 2.7036 NoduleIII_ILE [C] + 9.3299 NoduleIII_VAL [C] + 6.779 NoduleIII_DATP [C] + 4.1549 NoduleIII_DCTP [C] + 4.1549 NoduleIII_DGTP [C] + 6.779 NoduleIII_TTP [C] + 56.1996 NoduleIII_BETA-D-FRUCTOSE [C] + 7.7676 NoduleIII_PHE [C] + 2.9149 NoduleIII_PRO [C] + 24.9679 NoduleIII_COUMARYL-ALCOHOL [C] + 34.2782 NoduleIII_SINAPYL-ALCOHOL [C] + 264.322 NoduleIII_CONIFERYL-ALCOHOL [C] + 20.4685 NoduleIII_CPD-8046 [C] + 16.7546 NoduleIII_UDP-L-RHAMNOSE [C] + 57.3387 NoduleIII_GDP-L-GALACTOSE [C] + 5.7883 NoduleIII_5-OXOPROLINE [C] + 4.6257 NoduleIII_THR [C] + 215.597 NoduleIII_UDP-D-GALACTURONATE [C] + 22.2782 NoduleIII_GUANOSINE_DIPHOSPHATE_FUCOSE [G] + 184.77 NoduleIII_GDP-MANNOSE [G] + 1113.18 NoduleIII_CELLULOSE [G] + 603.594 NoduleIII_UDP-D-XYLOSE [G] + 762.485 NoduleIII_Starch [H] + 1.7831 NoduleIII_CHLOROPHYLL-B [H] + 3.2246 NoduleIII_CHLOROPHYLL-A [H] + 0.56266 NoduleIII_CPD1F-114 [H] → 781.278 NoduleIII_PROTON [C] + 27.4728 NoduleIII_ARG-tRNAs [C] + 60.5834 NoduleIII_ASN-tRNAs [C] + 24.4813 NoduleIII_CYS-tRNAs [C] + 53.1256 NoduleIII_GLN-tRNAs [C] + 53.1344 NoduleIII_GLT-tRNAs [C] + 134.504 NoduleIII_GLY-tRNAs [C] + 26.5534 NoduleIII_HIS-tRNAs [C] + 4.3051 NoduleIII_ILE-tRNAs [C] + 107.686 NoduleIII_ALA-tRNAs [C] + 60.5939 NoduleIII_ASP-tRNAs [C] + 42.8192 NoduleIII_LEU-tRNAs [C] + 59.2895 NoduleIII_LYS-tRNAs [C] + 19.8784 NoduleIII_MET-tRNAs [C] + 46.6992 NoduleIII_PHE-tRNAs [C] + 32.3068 NoduleIII_PRO-tRNAs [C] + 56.6081 NoduleIII_SER-tRNAs [C] + 60.7383 NoduleIII_THR-tRNAs [C] + 39.8717 NoduleIII_TRP-tRNAs [C] + 47.3066 NoduleIII_TYR-tRNAs [C] + 36.4951 NoduleIII_VAL-tRNAs [C] + 32.7445 NoduleIII_PPI [C] + 348.971 NoduleIII_UDP [C] + 57.3387 NoduleIII_GDP [C] + 810.642 NoduleIII_PROTON [G] + 207.048 NoduleIII_GDP [G] + 603.594 NoduleIII_UDP [G]. BiomassShoot, no gene assigned.
- NoduleIII_WATER + NoduleIII_Ox-Thioredoxin + NoduleIII_DGDP ⇌ NoduleIII_GDP + NoduleIII_Red-Thioredoxin in the C. GDPREDUCT-RXN, encoded by NoduleIII_MtrunA17Chr8g0383621 or NoduleIII_MtrunA17Chr1g0171221 or NoduleIII_MtrunA17Chr8R0245280 or NoduleIII_MtrunA17Chr8g0383631 or NoduleIII_MtrunA17Chr8g0362581 or NoduleIII_MtrunA17Chr3g0079701 or NoduleIII_MtrunA17Chr7g0225401 or NoduleIII_MtrunA17Chr4g0065771.
- NoduleIII_WATER + NoduleIII_GUANOSINE_DIPHOSPHATE_FUCOSE ⇌ NoduleIII_PROTON + NoduleIII_GDP + NoduleIII_L-FUCOSE in the C. Dissassociation Fucose from GDP, no gene assigned.
- 0.25 NoduleIII_ATP [C] + NoduleIII_GDP [C] → 0.25 NoduleIII_PROTON [C] + 0.25 NoduleIII_Pi [C] + 0.25 NoduleIII_ADP [C] + NoduleIII_GDP [G]. TCG GDP_1, no gene assigned.
- 0.25 NoduleIII_ATP [C] + NoduleIII_GDP [G] → 0.25 NoduleIII_PROTON [C] + 0.25 NoduleIII_Pi [C] + 0.25 NoduleIII_ADP [C] + NoduleIII_GDP [C]. TCG GDP_2, no gene assigned.
- NoduleIII_PROTON [H] + NoduleIII_FORMATE [H] ⇌ NoduleIII_PROTON [C] + NoduleIII_FORMATE [C]. THC FORMATE, no gene assigned.
- NoduleIII_PROTON [M] + NoduleIII_FORMATE [M] ⇌ NoduleIII_PROTON [C] + NoduleIII_FORMATE [C]. TMC FORMATE, no gene assigned.
- NoduleIII_WATER + NoduleIII_FORMAMIDE ⇌ NoduleIII_PROTON + NoduleIII_FORMATE + NoduleIII_AMMONIA in the C. formamidase, encoded by NoduleIII_MtrunA17Chr4g0053931.
- NoduleIII_WATER + NoduleIII_DCMP ⇌ NoduleIII_DUMP + NoduleIII_AMMONIA in the C. dCMP deaminase, encoded by NoduleIII_MtrunA17Chr4g0057411.
- 2 NoduleIII_PROTON + NoduleIII_SUC + NoduleIII_AMMONIA + NoduleIII_2-OXOBUTANOATE ⇌ NoduleIII_WATER + NoduleIII_O-SUCCINYL-L-HOMOSERINE in the C. METBALT-RXN, encoded by NoduleIII_MtrunA17Chr7g0217761 or NoduleIII_MtrunA17Chr6g0453481.
- NoduleIII_CYS + NoduleIII_O-SUCCINYL-L-HOMOSERINE ⇌ NoduleIII_PROTON + NoduleIII_SUC + NoduleIII_L-CYSTATHIONINE in the C. cystathionine γ-synthase, encoded by NoduleIII_MtrunA17Chr7g0217761 or NoduleIII_MtrunA17Chr1g0181151 or NoduleIII_MtrunA17Chr6g0453481 or NoduleIII_MtrunA17Chr1g0189071.
- 2 NoduleIII_PROTON [H] + NoduleIII_FUM [H] ⇌ 2 NoduleIII_PROTON [C] + NoduleIII_FUM [C]. THC FUM, no gene assigned.
- NoduleIII_FUM [C] + NoduleIII_SUC [M] ⇌ NoduleIII_SUC [C] + NoduleIII_FUM [M]. TMC SUC FUM, no gene assigned.
- NoduleIII_SUC + NoduleIII_Oxidized-flavodoxins ⇌ NoduleIII_FUM + NoduleIII_Reduced-flavodoxins in the M. succinate dehydrogenase, encoded by NoduleIII_MtrunA17Chr7g0230101 or NoduleIII_MtrunA17Chr1g0198061 or NoduleIII_MtrunA17Chr5g0403941.
- NoduleIII_Reduced-flavodoxins + NoduleIII_Ubiquinones ⇌ NoduleIII_Oxidized-flavodoxins + NoduleIII_Ubiquinols in the M. electron-transferring-flavoprotein dehydrogenase, encoded by NoduleIII_MtrunA17Chr2g0329541.
- NoduleIII_PROTON + NoduleIII_NADH + NoduleIII_Oxidized-flavodoxins → NoduleIII_NAD + NoduleIII_Reduced-flavodoxins in the M. NADH dehydrogenase, encoded by NoduleIII_MtrunA17Chr4g0054141 or NoduleIII_MtrunA17Chr8g0353531 or NoduleIII_MtrunA17Chr3g0105191 or NoduleIII_MtrunA17Chr8g0351501 or NoduleIII_MtrunA17Chr3g0145301 or NoduleIII_MtrunA17Chr6g0470231 or NoduleIII_MtrunA17Chr8g0339811 or NoduleIII_MtrunA17Chr4g0025661 or NoduleIII_MtrunA17Chr8g0337221.
- NoduleIII_WATER + NoduleIII_NAD + NoduleIII_GLY ⇌ 2 NoduleIII_PROTON + NoduleIII_NADH + NoduleIII_GLYOX + NoduleIII_AMMONIA in the M. glycine dehydrogenase, encoded by NoduleIII_MtrunA17Chr1g0151501.
- 0.25 NoduleIII_ATP [C] + NoduleIII_AMMONIA [M] → 0.25 NoduleIII_PROTON [C] + 0.25 NoduleIII_Pi [C] + 0.25 NoduleIII_ADP [C] + NoduleIII_AMMONIA [C]. TMC NH3_2, no gene assigned.
- 0.25 NoduleIII_ATP [C] + NoduleIII_AMMONIA [C] → 0.25 NoduleIII_PROTON [C] + 0.25 NoduleIII_Pi [C] + 0.25 NoduleIII_ADP [C] + NoduleIII_AMMONIA [H]. THC NH3_1, no gene assigned.
- NoduleIII_WATER + NoduleIII_NAD + NoduleIII_GLY ⇌ 2 NoduleIII_PROTON + NoduleIII_GLYOX + NoduleIII_NADH + NoduleIII_AMMONIA in the H. glycine dehydrogenase, encoded by NoduleIII_MtrunA17Chr1g0151501.
- 2 NoduleIII_PROTON + NoduleIII_AMMONIA + NoduleIII_2-OXOBUTANOATE + NoduleIII_SUC ⇌ NoduleIII_WATER + NoduleIII_O-SUCCINYL-L-HOMOSERINE in the H. METBALT-RXN, encoded by NoduleIII_MtrunA17Chr7g0217761 or NoduleIII_MtrunA17Chr6g0453481.
- NoduleIII_CYS + NoduleIII_O-SUCCINYL-L-HOMOSERINE ⇌ NoduleIII_PROTON + NoduleIII_L-CYSTATHIONINE + NoduleIII_SUC in the H. cystathionine γ-synthase, encoded by NoduleIII_MtrunA17Chr7g0217761 or NoduleIII_MtrunA17Chr1g0181151 or NoduleIII_MtrunA17Chr6g0453481 or NoduleIII_MtrunA17Chr1g0189071.
- 2 NoduleIII_PROTON [C] + NoduleIII_FE+2 [H] ⇌ 2 NoduleIII_PROTON [H] + NoduleIII_FE+2 [C]. THC Fe2+, no gene assigned.
- NoduleIII_PROTON + NoduleIII_NADP + 2 NoduleIII_FE+2 ⇌ NoduleIII_NADPH + 2 NoduleIII_FE+3 in the C. ferric-chelate reductase (NADPH), encoded by NoduleIII_Medtr7g037970.1.
- 0.25 NoduleIII_ATP [C] + NoduleIII_FE+3 [C] → 0.25 NoduleIII_PROTON [C] + 0.25 NoduleIII_Pi [C] + 0.25 NoduleIII_ADP [C] + BacteroidIII_cpd10516 [extracellular space]. EXCT for MNXM196, no gene assigned.
- BacteroidIII_cpd00001 [cytosol] + BacteroidIII_cpd00002 [cytosol] + BacteroidIII_cpd10516 [extracellular space] → BacteroidIII_cpd00067 [cytosol] + BacteroidIII_cpd00009 [cytosol] + BacteroidIII_cpd00008 [cytosol] + BacteroidIII_cpd10516 [cytosol]. Fe3 (iron) ABC transport, encoded by (BacteroidIII_smc00784 and BacteroidIII_smc00775 and BacteroidIII_BacteroidIII_Unknown_21) or (BacteroidIII_smb20363 and BacteroidIII_smb20364 and BacteroidIII_smb20365).
- BacteroidIII_cpd00001 [cytosol] + BacteroidIII_cpd00002 [cytosol] + BacteroidIII_cpd10516 [extracellular space] + 2 BacteroidIII_cpd00137 [extracellular space] → BacteroidIII_cpd00067 [cytosol] + BacteroidIII_cpd00009 [cytosol] + BacteroidIII_cpd00008 [cytosol] + 2 BacteroidIII_cpd00137 [cytosol] + BacteroidIII_cpd10516 [cytosol]. iron III dicitrate transport via ABC system, encoded by BacteroidIII_smb21430.
- BacteroidIII_cpd00137 + 2 BacteroidIII_cpdRHBC2 ⇌ 2 BacteroidIII_cpd00001 + BacteroidIII_cpdRHBC3 in the cytosol. Rhizobactin 1021 core synthase, encoded by BacteroidIII_sma2404 and BacteroidIII_sma2410.
- BacteroidIII_cpd00001 [cytosol] + BacteroidIII_cpd00002 [cytosol] + BacteroidIII_cpd00009 [extracellular space] → BacteroidIII_cpd00067 [cytosol] + 2 BacteroidIII_cpd00009 [cytosol] + BacteroidIII_cpd00008 [cytosol]. PO4 (phosphate) ABC transport, encoded by (BacteroidIII_smc02146 and (BacteroidIII_smc02145 and BacteroidIII_smc02144) and BacteroidIII_smc02143 and BacteroidIII_smc02142 and (BacteroidIII_smc02141)) or (BacteroidIII_smb21177 and BacteroidIII_smb21176 and BacteroidIII_smb21175 and BacteroidIII_smb21174).
- BacteroidIII_cpd00001 [cytosol] + BacteroidIII_cpd00002 [cytosol] + BacteroidIII_cpd00030 [extracellular space] → BacteroidIII_cpd00067 [cytosol] + BacteroidIII_cpd00009 [cytosol] + BacteroidIII_cpd00008 [cytosol] + BacteroidIII_cpd00030 [cytosol]. Mn (manganese) ABC transport, encoded by BacteroidIII_smc02508 and BacteroidIII_smc02507 and BacteroidIII_smc02509 and BacteroidIII_smc02506.
- BacteroidIII_cpd00067 [compartment p] + BacteroidIII_cpd00030 [cytosol] → BacteroidIII_cpd00067 [cytosol] + BacteroidIII_cpd00030 [extracellular space]. manganese (Mn+2) transport out via proton antiport (periplasm), encoded by BacteroidIII_smc02724.
- BacteroidIII_cpd00067 [compartment p] + BacteroidIII_cpd00030 [extracellular space] → BacteroidIII_cpd00067 [cytosol] + BacteroidIII_cpd00030 [cytosol]. manganese transport in via proton symport, encoded by BacteroidIII_sma1115.
- 0.25 NoduleIII_ATP [C] + BacteroidIII_cpd00030 [extracellular space] → 0.25 NoduleIII_PROTON [C] + 0.25 NoduleIII_Pi [C] + 0.25 NoduleIII_ADP [C] + NoduleIII_MN+2 [C]. EXCT rev MNXM2255, no gene assigned.
- 0.25 NoduleIII_ATP [C] + NoduleIII_MN+2 [C] → 0.25 NoduleIII_PROTON [C] + 0.25 NoduleIII_Pi [C] + 0.25 NoduleIII_ADP [C] + BacteroidIII_cpd00030 [extracellular space]. EXCT for MNXM2255, no gene assigned.
- NoduleIII_PROTON [C] + NoduleIII_MAL [C] + NoduleIII_GLT [H] ⇌ NoduleIII_PROTON [H] + NoduleIII_MAL [H] + NoduleIII_GLT [C]. THC GLT MAL, no gene assigned.
- NoduleIII_PROTON [compartment X] + NoduleIII_GLT [compartment X] ⇌ NoduleIII_PROTON [C] + NoduleIII_GLT [C]. TXC GLT, no gene assigned.
- 1943.62 NoduleIII_WATER [C] + 37.2491 NoduleIII_Charged-ARG-tRNAs [C] + 82.1422 NoduleIII_Charged-ASN-tRNAs [C] + 33.193 NoduleIII_Charged-CYS-tRNAs [C] + 72.0305 NoduleIII_Charged-GLN-tRNAs [C] + 72.0423 NoduleIII_Charged-GLT-tRNAs [C] + 182.367 NoduleIII_Charged-GLY-tRNAs [C] + 36.0024 NoduleIII_Charged-HIS-tRNAs [C] + 5.837 NoduleIII_Charged-ILE-tRNAs [C] + 146.006 NoduleIII_Charged-ALA-tRNAs [C] + 82.1564 NoduleIII_Charged-ASP-tRNAs [C] + 58.0565 NoduleIII_Charged-LEU-tRNAs [C] + 80.3878 NoduleIII_Charged-LYS-tRNAs [C] + 26.9522 NoduleIII_Charged-MET-tRNAs [C] + 63.3173 NoduleIII_Charged-PHE-tRNAs [C] + 43.8032 NoduleIII_Charged-PRO-tRNAs [C] + 76.7522 NoduleIII_Charged-SER-tRNAs [C] + 82.3522 NoduleIII_Charged-THR-tRNAs [C] + 54.0601 NoduleIII_Charged-TRP-tRNAs [C] + 64.1407 NoduleIII_Charged-TYR-tRNAs [C] + 49.482 NoduleIII_Charged-VAL-tRNAs [C] + 3.6869 NoduleIII_ATP [C] + 26.0861 NoduleIII_OLEATE-CPD [C] + 1099.11 NoduleIII_WATER [G] + 22.4685 NoduleIII_MAL [C] + 3.6869 NoduleIII_CTP [C] + 117.336 NoduleIII_GLT [C] + 3.6869 NoduleIII_GTP [C] + 4.4756 NoduleIII_L-ASPARTATE [C] + 91.091 NoduleIII_LINOLEIC_ACID [C] + 62.4007 NoduleIII_LINOLENIC_ACID [C] + 31.1177 NoduleIII_PALMITATE [C] + 14.9201 NoduleIII_STEARIC_ACID [C] + 3.6869 NoduleIII_UTP [C] + 12.6532 NoduleIII_CIT [C] + 14.24 NoduleIII_SUC [C] + 28.7805 NoduleIII_MYO-INOSITOL [C] + 61.5286 NoduleIII_GLC [C] + 109.783 NoduleIII_SUCROSE [C] + 17.609 NoduleIII_GLY [C] + 158.119 NoduleIII_UDP-L-ARABINOSE [C] + 12.7038 NoduleIII_SER [C] + 72.5143 NoduleIII_ASN [C] + 3.6657 NoduleIII_ILE [C] + 12.65 NoduleIII_VAL [C] + 9.1914 NoduleIII_DATP [C] + 5.6334 NoduleIII_DCTP [C] + 5.6334 NoduleIII_DGTP [C] + 9.1914 NoduleIII_TTP [C] + 76.1983 NoduleIII_BETA-D-FRUCTOSE [C] + 10.5318 NoduleIII_PHE [C] + 3.9522 NoduleIII_PRO [C] + 33.8528 NoduleIII_COUMARYL-ALCOHOL [C] + 46.4762 NoduleIII_SINAPYL-ALCOHOL [C] + 358.382 NoduleIII_CONIFERYL-ALCOHOL [C] + 27.7522 NoduleIII_CPD-8046 [C] + 22.7167 NoduleIII_UDP-L-RHAMNOSE [C] + 77.7427 NoduleIII_GDP-L-GALACTOSE [C] + 7.8481 NoduleIII_5-OXOPROLINE [C] + 6.2717 NoduleIII_THR [C] + 292.317 NoduleIII_UDP-D-GALACTURONATE [C] + 30.2059 NoduleIII_GUANOSINE_DIPHOSPHATE_FUCOSE [G] + 250.52 NoduleIII_GDP-MANNOSE [G] + 1509.3 NoduleIII_CELLULOSE [G] + 818.384 NoduleIII_UDP-D-XYLOSE [G] + 2.4177 NoduleIII_CHLOROPHYLL-B [H] + 4.3721 NoduleIII_CHLOROPHYLL-A [H] + 0.76288 NoduleIII_CPD1F-114 [H] → 1059.3 NoduleIII_PROTON [C] + 37.2491 NoduleIII_ARG-tRNAs [C] + 82.1422 NoduleIII_ASN-tRNAs [C] + 33.193 NoduleIII_CYS-tRNAs [C] + 72.0305 NoduleIII_GLN-tRNAs [C] + 72.0423 NoduleIII_GLT-tRNAs [C] + 182.367 NoduleIII_GLY-tRNAs [C] + 36.0024 NoduleIII_HIS-tRNAs [C] + 5.837 NoduleIII_ILE-tRNAs [C] + 146.006 NoduleIII_ALA-tRNAs [C] + 82.1564 NoduleIII_ASP-tRNAs [C] + 58.0565 NoduleIII_LEU-tRNAs [C] + 80.3878 NoduleIII_LYS-tRNAs [C] + 26.9522 NoduleIII_MET-tRNAs [C] + 63.3173 NoduleIII_PHE-tRNAs [C] + 43.8032 NoduleIII_PRO-tRNAs [C] + 76.7522 NoduleIII_SER-tRNAs [C] + 82.3522 NoduleIII_THR-tRNAs [C] + 54.0601 NoduleIII_TRP-tRNAs [C] + 64.1407 NoduleIII_TYR-tRNAs [C] + 49.482 NoduleIII_VAL-tRNAs [C] + 44.3967 NoduleIII_PPI [C] + 473.153 NoduleIII_UDP [C] + 77.7427 NoduleIII_GDP [C] + 1099.11 NoduleIII_PROTON [G] + 280.726 NoduleIII_GDP [G] + 818.384 NoduleIII_UDP [G]. BiomassWithOutStarch, no gene assigned.
- NoduleIII_WATER + NoduleIII_PPI → NoduleIII_PROTON + 2 NoduleIII_Pi in the C. inorganic diphosphatase, encoded by NoduleIII_MtrunA17Chr2g0280151 or NoduleIII_MtrunA17Chr1g0182331 or NoduleIII_MtrunA17Chr5g0404551 or NoduleIII_MtrunA17Chr4g0064741 or NoduleIII_MtrunA17Chr7g0276441.
- NoduleIII_PROTON [H] + NoduleIII_GLYCERATE [H] ⇌ NoduleIII_PROTON [C] + NoduleIII_GLYCERATE [C]. THC GLYCERATE, no gene assigned.
- NoduleIII_PROTON [compartment X] + NoduleIII_GLYCERATE [compartment X] ⇌ NoduleIII_PROTON [C] + NoduleIII_GLYCERATE [C]. TXC GLYCERATE, no gene assigned.
- NoduleIII_ATP + NoduleIII_GLYCERATE → NoduleIII_PROTON + NoduleIII_ADP + NoduleIII_2-PG in the C. glycerate 2-kinase, encoded by NoduleIII_MtrunA17Chr2g0327141 or NoduleIII_MtrunA17Chr1g0177201 or NoduleIII_MtrunA17Chr4g0018911.
- 4 NoduleIII_PROTON [H] + NoduleIII_GTP [H] ⇌ 4 NoduleIII_PROTON [C] + NoduleIII_GTP [C]. THC GTP, no gene assigned.
- NoduleIII_WATER + NoduleIII_GTP → NoduleIII_PROTON + NoduleIII_Pi + NoduleIII_GDP in the C. heterotrimeric G-protein GTPase, encoded by NoduleIII_MtrunA17Chr6g0452711 or NoduleIII_MtrunA17Chr7g0265641 or NoduleIII_MtrunA17Chr1g0202821 or NoduleIII_MtrunA17Chr8g0340021.
- NoduleIII_PROTON [H] + NoduleIII_L-ASPARTATE [H] ⇌ NoduleIII_PROTON [C] + NoduleIII_L-ASPARTATE [C]. THC L-ASPARTATE, no gene assigned.
- NoduleIII_PROTON [M] + NoduleIII_L-ASPARTATE [M] ⇌ NoduleIII_PROTON [C] + NoduleIII_L-ASPARTATE [C]. TMC L-ASPARTATE, no gene assigned.
- NoduleIII_PROTON [compartment X] + NoduleIII_L-ASPARTATE [compartment X] ⇌ NoduleIII_PROTON [C] + NoduleIII_L-ASPARTATE [C]. TXC L-ASPARTATE, no gene assigned.
- 0.25 NoduleIII_ATP [C] + NoduleIII_L-ASPARTATE [C] → 0.25 NoduleIII_PROTON [C] + 0.25 NoduleIII_Pi [C] + 0.25 NoduleIII_ADP [C] + BacteroidIII_cpd00041 [extracellular space]. EXCT for MNXM42, no gene assigned.
- 2 BacteroidIII_cpd00067 [compartment p] + BacteroidIII_cpd00041 [extracellular space] → 2 BacteroidIII_cpd00067 [cytosol] + BacteroidIII_cpd00041 [cytosol]. L-aspartate transport via proton symport, encoded by BacteroidIII_smb20611.
- BacteroidIII_cpd00002 + BacteroidIII_cpd00041 + BacteroidIII_cpd11909 → BacteroidIII_cpd00012 + BacteroidIII_cpd00018 + BacteroidIII_cpd12226 in the cytosol. L-Aspartyl-tRNA(Asp) synthetase, encoded by BacteroidIII_smc01756.
- BacteroidIII_cpd00002 + BacteroidIII_cpd00041 + BacteroidIII_cpd11908 → BacteroidIII_cpd00012 + BacteroidIII_cpd00018 + BacteroidIII_cpd12829 in the cytosol. L-Aspartyl-tRNA(Asn) synthetase, encoded by BacteroidIII_smc01756.
- BacteroidIII_cpd00002 + BacteroidIII_cpd00041 + BacteroidIII_cpd02893 → 2 BacteroidIII_cpd00067 + BacteroidIII_cpd00009 + BacteroidIII_cpd00008 + BacteroidIII_cpd02921 in the cytosol. Phosphoribosylaminoimidazolesuccinocarboxamide synthase, encoded by BacteroidIII_smc00495.
- BacteroidIII_cpd02921 ⇌ BacteroidIII_cpd00106 + BacteroidIII_cpd02851 in the cytosol. 1-(5'-Phosphoribosyl)-5-amino-4-(N-succinocarboxamide)-imidazole AMP-lyase, encoded by BacteroidIII_smc00508.
- BacteroidIII_cpd00041 + BacteroidIII_cpd00038 + BacteroidIII_cpd00114 → 2 BacteroidIII_cpd00067 + BacteroidIII_cpd00009 + BacteroidIII_cpd00031 + BacteroidIII_cpd02375 in the cytosol. Adenylosuccinate synthetase, encoded by BacteroidIII_smc00643.
- BacteroidIII_cpd00146 + BacteroidIII_cpd00041 → BacteroidIII_cpd00067 + BacteroidIII_cpd00009 + BacteroidIII_cpd00343 in the cytosol. Aspartate carbamoyltransferase, encoded by BacteroidIII_smc01360 and BacteroidIII_smc01361.
- BacteroidIII_cpd00041 + BacteroidIII_cpd00007 → BacteroidIII_cpd00025 + BacteroidIII_cpd03470 in the cytosol. L-aspartate oxidase, encoded by BacteroidIII_smc02599.
- 2 BacteroidIII_cpd00025 → 2 BacteroidIII_cpd00001 + BacteroidIII_cpd00007 in the cytosol. Catalase, encoded by BacteroidIII_smb20007 or BacteroidIII_sma2379 or BacteroidIII_smc00819.
- BacteroidIII_cpd00001 [cytosol] + BacteroidIII_cpd00002 [cytosol] + BacteroidIII_cpd10515 [extracellular space] → BacteroidIII_cpd00067 [cytosol] + BacteroidIII_cpd00009 [cytosol] + BacteroidIII_cpd00008 [cytosol] + BacteroidIII_cpd10515 [cytosol]. Fe2 (iron) ABC transport, encoded by (BacteroidIII_smc01611 and BacteroidIII_smc01657) and BacteroidIII_smc01659 and (BacteroidIII_smc01511 and BacteroidIII_smc01510) and BacteroidIII_smc01658.
- 4 BacteroidIII_cpd10515 + 4 BacteroidIII_cpd00074 → BacteroidIII_cpdFe4S4 in the cytosol. Iron sulfur cluster assembly, encoded by BacteroidIII_smc01006.
- BacteroidIII_cpd00001 [cytosol] + BacteroidIII_cpd00002 [cytosol] + BacteroidIII_cpd00034 [extracellular space] → BacteroidIII_cpd00067 [cytosol] + BacteroidIII_cpd00009 [cytosol] + BacteroidIII_cpd00008 [cytosol] + BacteroidIII_cpd00034 [cytosol]. Zn2 (zinc) ABC transport, encoded by BacteroidIII_smc04244 and BacteroidIII_smc04245 and BacteroidIII_smc04243.
- BacteroidIII_cpd00067 [compartment p] + BacteroidIII_cpd00034 [cytosol] + BacteroidIII_cpd00205 [extracellular space] → BacteroidIII_cpd00067 [cytosol] + BacteroidIII_cpd00034 [extracellular space] + BacteroidIII_cpd00205 [cytosol]. ZN2t4, encoded by BacteroidIII_smc04167.
- 0.25 NoduleIII_ATP [C] + BacteroidIII_cpd00034 [extracellular space] → 0.25 NoduleIII_PROTON [C] + 0.25 NoduleIII_Pi [C] + 0.25 NoduleIII_ADP [C] + NoduleIII_ZN+2 [C]. EXCT rev MNXM149, no gene assigned.
- NoduleIII_PROTON [H] + NoduleIII_L-GAMMA-GLUTAMYLCYSTEINE [H] ⇌ NoduleIII_PROTON [C] + NoduleIII_L-GAMMA-GLUTAMYLCYSTEINE [C]. THC L-GAMMA-GLUTAMYLCYSTEINE, no gene assigned.
- NoduleIII_PROTON [H] + NoduleIII_LINOLEIC_ACID [H] ⇌ NoduleIII_PROTON [C] + NoduleIII_LINOLEIC_ACID [C]. THC LINOLEIC ACID, no gene assigned.
- 1306.31 NoduleIII_WATER [C] + 12.2873 NoduleIII_Charged-ARG-tRNAs [C] + 41.8196 NoduleIII_Charged-ASN-tRNAs [C] + 13.346 NoduleIII_Charged-CYS-tRNAs [C] + 33.7071 NoduleIII_Charged-GLN-tRNAs [C] + 33.7126 NoduleIII_Charged-GLT-tRNAs [C] + 94.5239 NoduleIII_Charged-GLY-tRNAs [C] + 12.6363 NoduleIII_Charged-HIS-tRNAs [C] + 2.897 NoduleIII_Charged-ILE-tRNAs [C] + 64.0845 NoduleIII_Charged-ALA-tRNAs [C] + 41.8269 NoduleIII_Charged-ASP-tRNAs [C] + 29.2261 NoduleIII_Charged-LEU-tRNAs [C] + 36.0533 NoduleIII_Charged-LYS-tRNAs [C] + 10.8367 NoduleIII_Charged-MET-tRNAs [C] + 28.5224 NoduleIII_Charged-PHE-tRNAs [C] + 16.111 NoduleIII_Charged-PRO-tRNAs [C] + 41.4576 NoduleIII_Charged-SER-tRNAs [C] + 30.203 NoduleIII_Charged-THR-tRNAs [C] + 23.7224 NoduleIII_Charged-TRP-tRNAs [C] + 27.4733 NoduleIII_Charged-TYR-tRNAs [C] + 19.836 NoduleIII_Charged-VAL-tRNAs [C] + 2.0616 NoduleIII_ATP [C] + 10.6708 NoduleIII_OLEATE-CPD [C] + 1179.22 NoduleIII_WATER [G] + 51.3531 NoduleIII_MAL [C] + 2.0616 NoduleIII_CTP [C] + 144.656 NoduleIII_GLT [C] + 2.0616 NoduleIII_GTP [C] + 6.1855 NoduleIII_L-ASPARTATE [C] + 37.2618 NoduleIII_LINOLEIC_ACID [C] + 25.5258 NoduleIII_LINOLENIC_ACID [C] + 18.4652 NoduleIII_PALMITATE [C] + 15.5415 NoduleIII_STEARIC_ACID [C] + 2.0616 NoduleIII_UTP [C] + 19.6288 NoduleIII_CIT [C] + 31.4883 NoduleIII_SUC [C] + 34.4497 NoduleIII_MYO-INOSITOL [C] + 236.294 NoduleIII_GLC [C] + 202.218 NoduleIII_SUCROSE [C] + 32.1207 NoduleIII_GLY [C] + 226.464 NoduleIII_UDP-L-ARABINOSE [C] + 33.9462 NoduleIII_ASN [C] + 4.4021 NoduleIII_ILE [C] + 15.2856 NoduleIII_VAL [C] + 11.1327 NoduleIII_DATP [C] + 6.8233 NoduleIII_DCTP [C] + 6.8233 NoduleIII_DGTP [C] + 11.1327 NoduleIII_TTP [C] + 156.207 NoduleIII_BETA-D-FRUCTOSE [C] + 1.745 NoduleIII_PHE [C] + 4.1433 NoduleIII_PRO [C] + 36.3202 NoduleIII_COUMARYL-ALCOHOL [C] + 49.8636 NoduleIII_SINAPYL-ALCOHOL [C] + 384.503 NoduleIII_CONIFERYL-ALCOHOL [C] + 9.1321 NoduleIII_CPD-8046 [C] + 24.3725 NoduleIII_UDP-L-RHAMNOSE [C] + 83.4091 NoduleIII_GDP-L-GALACTOSE [C] + 4.9997 NoduleIII_5-OXOPROLINE [C] + 8.7393 NoduleIII_THR [C] + 313.623 NoduleIII_UDP-D-GALACTURONATE [C] + 32.4075 NoduleIII_GUANOSINE_DIPHOSPHATE_FUCOSE [G] + 268.78 NoduleIII_GDP-MANNOSE [G] + 1619.31 NoduleIII_CELLULOSE [G] + 878.034 NoduleIII_UDP-D-XYLOSE [G] → 389.296 NoduleIII_PROTON [C] + 12.2873 NoduleIII_ARG-tRNAs [C] + 41.8196 NoduleIII_ASN-tRNAs [C] + 13.346 NoduleIII_CYS-tRNAs [C] + 33.7071 NoduleIII_GLN-tRNAs [C] + 33.7126 NoduleIII_GLT-tRNAs [C] + 94.5239 NoduleIII_GLY-tRNAs [C] + 12.6363 NoduleIII_HIS-tRNAs [C] + 2.897 NoduleIII_ILE-tRNAs [C] + 64.0845 NoduleIII_ALA-tRNAs [C] + 41.8269 NoduleIII_ASP-tRNAs [C] + 29.2261 NoduleIII_LEU-tRNAs [C] + 36.0533 NoduleIII_LYS-tRNAs [C] + 10.8367 NoduleIII_MET-tRNAs [C] + 28.5224 NoduleIII_PHE-tRNAs [C] + 16.111 NoduleIII_PRO-tRNAs [C] + 41.4576 NoduleIII_SER-tRNAs [C] + 30.203 NoduleIII_THR-tRNAs [C] + 23.7224 NoduleIII_TRP-tRNAs [C] + 27.4733 NoduleIII_TYR-tRNAs [C] + 19.836 NoduleIII_VAL-tRNAs [C] + 44.1585 NoduleIII_PPI [C] + 564.459 NoduleIII_UDP [C] + 83.4091 NoduleIII_GDP [C] + 1179.22 NoduleIII_PROTON [G] + 301.188 NoduleIII_GDP [G] + 878.034 NoduleIII_UDP [G] + 1.0852 NoduleIII_BiomassRoot [cytosol]. BiomassRoot, no gene assigned.
- 0.25 NoduleIII_ATP [C] + NoduleIII_PPI [C] → 0.25 NoduleIII_PROTON [C] + 0.25 NoduleIII_Pi [C] + 0.25 NoduleIII_ADP [C] + BacteroidIII_cpd00012 [extracellular space]. EXCT for MNXM11, no gene assigned.
- NoduleIII_PROTON [H] + NoduleIII_LINOLENIC_ACID [H] ⇌ NoduleIII_PROTON [C] + NoduleIII_LINOLENIC_ACID [C]. THC LINOLENIC ACID, no gene assigned.
- 0.25 NoduleIII_ATP + NoduleIII_LINOLENIC_ACID → 0.25 NoduleIII_PROTON + 0.25 NoduleIII_Pi + 0.25 NoduleIII_ADP in the C. NoduleIII_TCE_LINOLENIC_ACID, no gene assigned.
- NoduleIII_PROTON [C] + NoduleIII_LYS [H] ⇌ NoduleIII_PROTON [H] + NoduleIII_LYS [C]. THC LYS, no gene assigned.
- NoduleIII_PROTON [C] + NoduleIII_L-CITRULLINE [C] + NoduleIII_LYS [M] ⇌ NoduleIII_LYS [C] + NoduleIII_PROTON [M] + NoduleIII_L-CITRULLINE [M]. TMC LYS CITRULLINE, no gene assigned.
- NoduleIII_L-CITRULLINE [C] + NoduleIII_HIS [M] ⇌ NoduleIII_L-CITRULLINE [M] + NoduleIII_HIS [C]. TMC HIS CITRULLINE, no gene assigned.
- NoduleIII_PROTON [M] + NoduleIII_HIS [M] + NoduleIII_L-ORNITHINE [C] ⇌ NoduleIII_PROTON [C] + NoduleIII_HIS [C] + NoduleIII_L-ORNITHINE [M]. TMC HIS ORNITHINE, no gene assigned.
- NoduleIII_PROTON [C] + NoduleIII_HIS [C] + NoduleIII_LYS [M] ⇌ NoduleIII_LYS [C] + NoduleIII_PROTON [M] + NoduleIII_HIS [M]. TMC LYS HIS, no gene assigned.
- NoduleIII_LYS [M] + NoduleIII_L-ORNITHINE [C] ⇌ NoduleIII_LYS [C] + NoduleIII_L-ORNITHINE [M]. TMC LYS ORNITHINE, no gene assigned.
- NoduleIII_PROTON [C] + NoduleIII_L-CITRULLINE [C] + NoduleIII_L-ORNITHINE [M] ⇌ NoduleIII_PROTON [M] + NoduleIII_L-CITRULLINE [M] + NoduleIII_L-ORNITHINE [C]. TMC ORNITHINE CITRULLINE, no gene assigned.
- 0.25 NoduleIII_ATP [C] + NoduleIII_L-ORNITHINE [C] → 0.25 NoduleIII_PROTON [C] + 0.25 NoduleIII_Pi [C] + 0.25 NoduleIII_ADP [C] + BacteroidIII_cpd00064 [extracellular space]. EXCT for MNXM89689, no gene assigned.
- BacteroidIII_cpd00001 [cytosol] + BacteroidIII_cpd00002 [cytosol] + BacteroidIII_cpd00064 [extracellular space] → BacteroidIII_cpd00067 [cytosol] + BacteroidIII_cpd00009 [cytosol] + BacteroidIII_cpd00008 [cytosol] + BacteroidIII_cpd00064 [cytosol]. L-ornithine ABC transport, encoded by BacteroidIII_smc02118 and BacteroidIII_smc02119 and BacteroidIII_smc02120 and BacteroidIII_smc02121.
- 0.25 NoduleIII_ATP [C] + BacteroidIII_cpd00064 [extracellular space] → 0.25 NoduleIII_PROTON [C] + 0.25 NoduleIII_Pi [C] + 0.25 NoduleIII_ADP [C] + NoduleIII_L-ORNITHINE [C]. EXCT rev MNXM89689, no gene assigned.
- 2 NoduleIII_PROTON [H] + NoduleIII_METHYLENE-THF [H] ⇌ 2 NoduleIII_PROTON [C] + NoduleIII_METHYLENE-THF [C]. THC METHYLENE-THF, no gene assigned.
- 2 NoduleIII_PROTON [M] + NoduleIII_METHYLENE-THF [M] ⇌ 2 NoduleIII_PROTON [C] + NoduleIII_METHYLENE-THF [C]. TMC METHYLENE-THF, no gene assigned.